A KEGG organism pathway
Organism: Klebsiella ornithinolytica B6 (Prokaryotes > Bacteria > Enterobacteria > Klebsiella)
Projected from a reference pathway through KEGG orthologs, so not all of it need apply to this organism.

Reactions:
  Serotonin => N-Acetylserotonin. Acetyl-CoA + Serotonin <=> CoA + N-Acetylserotonin (R02911, EC 2.3.1.87). Catalysed by aralkylamine N-acetyltransferase: RORB6_06255.
  L-Tryptophan => Indole. L-Tryptophan + H2O <=> Indole + Pyruvate + Ammonia (R00673, EC 4.1.99.1). Catalysed by tryptophanase: tnaA (RORB6_15790).
  3-Hydroxyanthranilate => Cinnavalininate. 2 3-Hydroxyanthranilate + 4 Oxygen <=> Cinnavalininate + 2 Superoxide + 2 Hydrogen peroxide + 2 H+ (R02670, EC 1.11.1.21, 1.11.1.6). Catalysed by catalase: katE (RORB6_08485); catalase-peroxidase: RORB6_06525.
  Indolepyruvate => Indole-3-acetaldehyde. Indolepyruvate <=> Indole-3-acetaldehyde + CO2 (R01974, EC 4.1.1.74). Catalysed by indolepyruvate decarboxylase: RORB6_00760.
  Indole-3-acetaldehyde => Indole-3-acetate. Indole-3-acetaldehyde + NAD+ + H2O <=> Indole-3-acetate + NADH + H+ (R02678, EC 1.2.1.3). Catalysed by aldehyde dehydrogenase (NAD+): RORB6_01060.
  (Indol-3-yl)acetamide => Indole-3-acetate. (Indol-3-yl)acetamide + H2O <=> Indole-3-acetate + Ammonia (R03096, EC 3.5.1.4). Catalysed by amidase: RORB6_12225, RORB6_23130.
  2-Oxoadipate => Glutaryl-CoA. 2-Oxoadipate + CoA + NAD+ <=> Glutaryl-CoA + CO2 + NADH + H+ (R01933, EC 1.2.1.-). Catalysed by dihydrolipoyl dehydrogenase: RORB6_14590; 2-oxoglutarate dehydrogenase E2 component (dihydrolipoamide succinyltransferase): RORB6_11435.
  Crotonoyl-CoA => (S)-3-Hydroxybutanoyl-CoA. (S)-3-Hydroxybutanoyl-CoA <=> Crotonoyl-CoA + H2O (R03026, EC 4.2.1.17). Catalysed by enoyl-CoA hydratase: RORB6_07520; 3-hydroxyacyl-CoA dehydrogenase / enoyl-CoA hydratase / 3-hydroxybutyryl-CoA epimerase: fadJ (RORB6_00865); 3-hydroxyacyl-CoA dehydrogenase / enoyl-CoA hydratase / 3-hydroxybutyryl-CoA epimerase / enoyl-CoA isomerase: fadB (RORB6_17680).
  (S)-3-Hydroxybutanoyl-CoA => Acetoacetyl-CoA. (S)-3-Hydroxybutanoyl-CoA + NAD+ <=> Acetoacetyl-CoA + NADH + H+ (R01975, EC 1.1.1.35). Catalysed by 3-hydroxyacyl-CoA dehydrogenase / enoyl-CoA hydratase / 3-hydroxybutyryl-CoA epimerase: fadJ; 3-hydroxyacyl-CoA dehydrogenase / enoyl-CoA hydratase / 3-hydroxybutyryl-CoA epimerase / enoyl-CoA isomerase: fadB.
  Acetoacetyl-CoA => Acetyl-CoA. 2 Acetyl-CoA <=> CoA + Acetoacetyl-CoA (R00238, EC 2.3.1.9). Catalysed by acetyl-CoA C-acetyltransferase: RORB6_04625, RORB6_23235.
  5-Hydroxyindoleacetaldehyde => 5-Hydroxyindoleacetate. 5-Hydroxyindoleacetaldehyde + NAD+ + H2O <=> 5-Hydroxyindoleacetate + H+ + NADH (R04903, EC 1.2.1.3). Catalysed by aldehyde dehydrogenase (NAD+): RORB6_01060.

Name of this pathway: Tryptophan metabolism - Klebsiella ornithinolytica B6
KEGG pathway ror00380
Class: Metabolism > Amino acid metabolism
